A KEGG organism pathway
Organism: Pseudomonas aeruginosa MTB-1 (Prokaryotes > Bacteria > other Gammaproteobacteria > Pseudomonas)
Projected from a reference pathway through KEGG orthologs, so not all of it need apply to this organism.

## Interactions and regulation (reference wiring, genes placed by orthology)
* Key: -> activation, -| inhibition, => induced expression, =| repressed expression, --- binding, -+- dissociation, ..> indirect effect, -/- lost interaction, ... state change.
* U769_18600 [lasI] is linked to U769_18610 [lasR] via N-3-Oxo-dodecanoyl-L-homoserine lactone
* U769_18610 [lasR] => U769_18600 [lasI]; U769_12240 [pqsH]; U769_20835 [pqsA]; U769_20830 [pqsB]; U769_20825 [pqsC]; U769_20820 [pqsD]; U769_20815 [pqsE]; U769_03115 [trpE]/U769_20810 [trpE]; U769_03305 [trpG]/U769_20805 [trpG]; U769_20800 [mvfR]; U769_07410 [rhlI]; U769_07405 [rhlR]
* U769_18610 [lasR] ..> U769_16300 [lasA]; U769_06260 [lasB]; U769_12350 [lecA]; U769_12355 [lecB]
* U769_20800 [mvfR] => U769_20835 [pqsA]; U769_20830 [pqsB]; U769_20825 [pqsC]; U769_20820 [pqsD]; U769_20815 [pqsE]; U769_03115 [trpE]/U769_20810 [trpE]; U769_03305 [trpG]/U769_20805 [trpG]; U769_20800 [mvfR]; U769_07410 [rhlI]; U769_07405 [rhlR]
* U769_20800 [mvfR] ..> U769_16300 [lasA]; U769_06260 [lasB]; U769_12350 [lecA]; U769_12355 [lecB]
* U769_07410 [rhlI] is linked to U769_07405 [rhlR] via N-Butyryl-L-homoserine lactone
* U769_07405 [rhlR] =| U769_20835 [pqsA]; U769_20830 [pqsB]; U769_20825 [pqsC]; U769_20820 [pqsD]; U769_20815 [pqsE]; U769_03115 [trpE]/U769_20810 [trpE]; U769_03305 [trpG]/U769_20805 [trpG]; U769_20800 [mvfR]
* U769_07405 [rhlR] => U769_07410 [rhlI]; U769_07405 [rhlR]; U769_07395 [rhlA]; U769_07400 [rhlB]; U769_20107 [rfbF]
* U769_07405 [rhlR] ..> U769_16300 [lasA]; U769_06260 [lasB]; U769_12350 [lecA]; U769_12355 [lecB]
* U769_07405 [rhlR] => U769_03795 [phzA_B] group (U769_03795 [phzA_B], U769_03800 [phzA_B], U769_16155 [phzA_B], U769_16160 [phzA_B]); U769_03790 [aroF] group (U769_03790 [aroF], U769_10225 [aroF], U769_10740 [aroF], U769_16150 [aroF], U769_16970 [aroF]); U769_03785 [phzD]/U769_16145 [phzD]; U769_03780 [phzE]/U769_16140 [phzE]; U769_03775 [phzF]/U769_16135 [phzF]; U769_03770 [phzG]/U769_16130 [phzG]
* U769_12825 [qseC]/U769_26225 [qseC] -> U769_12830 [qseB]/U769_26220 [qseB]; U769_17560 [kdpE] (phosphorylation)
* U769_01410 [crp]/U769_03320 [crp]/U769_10920 [crp] => U769_30190 [zur]

## Genes
* U769_27095: RNA chaperone Hfq [K03666]
* U769_18600: acyl-homoserine-lactone synthase [K13060; EC 2.3.1.184]
* U769_18610: LuxR family transcriptional regulator [K18304]
* U769_03115: anthranilate synthase subunit I [K01657; EC 4.1.3.27]
* U769_20810: anthranilate synthase [K01657; EC 4.1.3.27]
* U769_03305: anthranilate synthase subunit II [K01658; EC 4.1.3.27]
* U769_20805: anthranilate synthase subunit II [K01658; EC 4.1.3.27]
* U769_20835: CoA ligase [K18000; EC 6.2.1.32]
* U769_20830: PqsB [K18001; EC 2.3.1.230]
* U769_20825: PqsC [K18002; EC 2.3.1.230]
* U769_20820: 3-oxoacyl-ACP synthase [K18003; EC 2.3.1.262]
* U769_20815: hypothetical protein [K20257; EC 3.1.2.32]
* U769_12240: monooxygenase [K17940; EC 1.14.13.182]
* U769_20800: transcriptional regulator [K19735]
* U769_07410: acyl-homoserine-lactone synthase [K13061; EC 2.3.1.184]
* U769_07405: LuxR family transcriptional regulator [K18099]
* U769_07395: rhamnosyltransferase [K18100; EC 2.4.1.-]
* U769_07400: glycosyl transferase family 1 [K18101; EC 2.4.1.-]
* U769_20107: rhamnosyltransferase 2 [K12990; EC 2.4.1.-]
* U769_16300: peptidase M23 [K08642; EC 3.4.24.-]
* U769_06260: peptidase M4 [K01399; EC 3.4.24.26]
* U769_12350: PA-I galactophilic lectin [K20258]
* U769_12355: hypothetical protein [K20259]
* U769_03795: phenazine biosynthesis protein [K20260]
* U769_03800: phenazine biosynthesis protein [K20260]
* U769_16155: phenazine biosynthesis protein [K20260]
* U769_16160: phenazine biosynthesis protein [K20260]
* U769_03790: phospho-2-dehydro-3-deoxyheptonate aldolase [K01626; EC 2.5.1.54]
* U769_10225: phospho-2-dehydro-3-deoxyheptonate aldolase [K01626; EC 2.5.1.54]
* U769_10740: phospho-2-dehydro-3-deoxyheptonate aldolase [K01626; EC 2.5.1.54]
* U769_16150: phospho-2-dehydro-3-deoxyheptonate aldolase [K01626; EC 2.5.1.54]
* U769_16970: phospho-2-dehydro-3-deoxyheptonate aldolase [K01626; EC 2.5.1.54]
* U769_03785: isochorismatase [K20261; EC 3.3.2.15]
* U769_16145: isochorismatase [K20261; EC 3.3.2.15]
* U769_03780: anthranilate synthase [K13063; EC 2.6.1.86]
* U769_16140: anthranilate synthase [K13063; EC 2.6.1.86]
* U769_03775: 2,3-dihydro-3-hydroxyanthranilate isomerase [K06998; EC 5.3.3.17]
* U769_16135: 2,3-dihydro-3-hydroxyanthranilate isomerase [K06998; EC 5.3.3.17]
* U769_03770: phenazine biosynthesis protein [K20262; EC 1.10.3.16]
* U769_16130: phenazine biosynthesis protein [K20262; EC 1.10.3.16]
* U769_12825: sensor histidine kinase [K07645; EC 2.7.13.3]
* U769_26225: ATPase [K07645; EC 2.7.13.3]
* U769_12830: transcriptional regulator [K07666]
* U769_26220: transcriptional regulator [K07666]
* U769_17560: Fis family transcriptional regulator [K07667]
* U769_26370: amino acid permease [K20265]
* U769_22840: antibiotic biosynthesis monooxygenase [K11530; EC 5.3.1.32]
* U769_20080: LuxR family transcriptional regulator [K18098]
* U769_01110: spermidine/putrescine ABC transporter substrate-binding protein [K02055]
* U769_03080: spermidine/putrescine ABC transporter substrate-binding protein [K02055]
* U769_03090: spermidine/putrescine ABC transporter substrate-binding protein [K02055]
* U769_08630: ABC transporter substrate-binding protein [K02055]
* U769_27300: spermidine/putrescine ABC transporter substrate-binding protein [K02055]
* U769_03100: polyamine ABC transporter permease [K02053]
* U769_08615: ABC transporter permease [K02053]
* U769_03095: polyamine ABC transporter substrate-binding protein [K02054]
* U769_08620: ABC transporter permease [K02054]
* U769_03085: spermidine/putrescine ABC transporter ATP-binding protein [K02052]
* U769_08607: putative ATP-binding component of ABC transporter [K02052]
* U769_08025: Aliphatic amidase expression-regulating protein [K01999]
* U769_20420: amino acid ABC transporter substrate-binding protein [K01999]
* U769_26930: ABC transporter [K01999]
* U769_20425: branched-chain amino acid transporter permease subunit LivH [K01997]
* U769_26925: branched-chain amino acid transporter permease subunit LivH [K01997]
* livM (U769_20430): leucine/isoleucine/valine transporter permease subunit [K01998]
* U769_26920: branched-chain amino acid ABC transporter permease [K01998]
* livG (U769_20435): amino acid ABC transporter ATP-binding protein [K01995]
* livG (U769_26915): amino acid ABC transporter ATP-binding protein [K01995]
* U769_20440: amino acid ABC transporter ATPase [K01996]
* U769_26910: amino acid ABC transporter ATPase [K01996]
* U769_16285: hypothetical protein [K20276]
* U769_08040: fucose-binding lectin PA-IIL [K20277]
* U769_08360: long-chain fatty acid--CoA ligase [K01897; EC 6.2.1.3]
* U769_08365: long-chain fatty acid--CoA ligase [K01897; EC 6.2.1.3]
* U769_17660: AMP-binding acetyl-CoA synthetase [K01897; EC 6.2.1.3]
* U769_01410: Crp/Fnr family transcriptional regulator [K10914]
* U769_03320: transcriptional regulator [K10914]
* U769_10920: transcriptional regulator [K10914]
* U769_30190: Fur family transcriptional regulator [K09823]
* U769_04605: GTP cyclohydrolase [K01497; EC 3.5.4.25]
* ribD (U769_04560): diaminohydroxyphosphoribosylaminopyrimidine deaminase [K11752; EC 3.5.4.26, 1.1.1.193]
* U769_22730: dCMP deaminase [K11752; EC 3.5.4.26, 1.1.1.193]
* U769_08245: membrane protein [K09936]
* U769_26430: membrane protein [K09936]
* U769_03820: RND transporter MFP subunit [K18306]
* U769_03815: acriflavine resistance protein [K18307]
* U769_02200: multidrug transporter [K18139]
* U769_05385: RND transporter [K18139]
* U769_12595: RND transporter [K18139]
* U769_13275: RND transporter [K18139]
* U769_28165: multidrug RND transporter [K18139]
* U769_30535: insertase [K03217]
* U769_03470: preprotein translocase subunit SecE [K03073]
* U769_26075: preprotein translocase subunit SecG [K03075]
* secY (U769_03635): preprotein translocase subunit SecY [K03076]
* U769_05760: preprotein translocase subunit YajC [K03210]
* secA (U769_23700): preprotein translocase subunit SecA [K03070; EC 7.4.2.8]
* U769_01925: cell division protein FtsY [K03110]
* U769_28000: preprotein translocase subunit SecB [K03071]
* U769_06145: signal recognition particle protein Srp54 [K03106; EC 3.6.5.4]
* U769_08250: phospholipase [K01114; EC 3.1.4.3]

This pathway is Quorum sensing - Pseudomonas aeruginosa MTB-1.
KEGG pathway paem02024
Class: Cellular Processes > Cellular community - prokaryotes

Quorum sensing (QS) is a regulatory system that allows bacteria to share information about cell density and adjust gene expression accordingly. All QS bacteria produce and release chemical signal molecules called autoinducers (AIs) that increase in concentration as a function of cell density. The most commonly studied AIs belong to one of the following three categories: acylated homoserine lactones, also referred to as AI-1, used by Gram-negative bacteria; peptide signals, used by Gram-positive bacteria; and AI-2, used by both Gram-negative and Gram-positive bacteria. QS can be divided into at least 4 steps: production of AIs by the bacterial cell; release of AIs, either actively or passively, into the surrounding environment; recognition of AIs by specific receptors; and leading to changes in gene regulation once they exceed a threshold concentration. The processes controlled by QS include virulence, competence, conjugation, antibiotic production, motility, sporulation, and biofilm formation.
